KBase model GCF_001543265.1: Lipopolysaccharide biosynthesis
Organism: Pseudomonas fragi
18 reactions and 14 genes.
The model file names no subsystems; reactions are grouped by the subsystem or pathway that their identifiers have in BiGG, VMH, KEGG or MetaCyc, so a group may be only a fragment of its pathway.

1. phosphoenolpyruvate:D-arabinose-5-phosphate C-(1-carboxyvinyl)transferase (phosphate-hydrolysing, 2-carboxy-2-oxoethyl-forming), EC 2.5.1.55, 4.1.2.16
   H2O + Phosphoenolpyruvate + D-Arabinose5-phosphate → Phosphate + 3-Deoxy-D-manno-octulosonate8-phosphate  (cytosol)
   Genes: AV641_RS13150

2. 3-Deoxy-D-manno-octulosonate-8-phosphate 8-phosphohydrolase, EC 3.1.3.45
   H2O + 3-Deoxy-D-manno-octulosonate8-phosphate → Phosphate + KDO  (cytosol)
   Genes: AV641_RS18875

3. CTP:3-deoxy-D-manno-octulosonate cytidylyltransferase, EC 2.7.7.38
   CTP + KDO → PPi + H+ + CMP-KDO  (cytosol)
   Genes: AV641_RS06535 and AV641_RS13160

4. CMP-3-deoxy-D-manno-oct-2-ulosonate:lipid IVA 3-deoxy-D-manno-oct-2-ulosonate transferase, EC 2.4.99.12
   CMP-KDO + Lipid IV(A) → CMP + H+ + KDO-lipid IV(A)  (cytosol)

5. CMP-3-deoxy-D-manno-oct-2-ulosonate:(KDO)-lipid IVA 3-deoxy-D-manno-oct-2-ulosonate transferase, EC 2.4.99.13
   CMP-KDO + KDO-lipid IV(A) → CMP + H+ + kdo2-lipid iva  (cytosol)

6. Endotoxin Synthesis (lauroyl transferase), EC 2.3.1.-, 2.3.1.241
   kdo2-lipid iva + Dodecanoyl-ACP → Lauroyl-KDO2-lipid IV(A) + ACP  (cytosol)
   Genes: AV641_RS07690 and AV641_RS00060

7. Endotoxin Synthesis (myristoyl transferase), EC 2.3.1.-
   Lauroyl-KDO2-lipid IV(A) + Myristoyl-ACP → kdo2-lipid a + ACP  (cytosol)

8. (R)-3-Hydroxytetradecanoly-[acyl-carrier-protein]:UDP-N-acetyl-glucosamine 3-O-(3-hydroxytetradecanoyl)transferase, EC 2.3.1.129
   UDP-N-acetylglucosamine + H+ + HMA → UDP-3-O-(beta-hydroxymyristoyl)-N-acetylglucosamine + ACP  (cytosol)
   Genes: AV641_RS17880

9. UDP-3-O-[(3R)-3-hydroxymyristoyl]-N-acetylglucosamine amidohydrolase, EC 3.5.1.108
   H2O + UDP-3-O-(beta-hydroxymyristoyl)-N-acetylglucosamine ⇌ Acetate + UDP-3-O-(beta-hydroxymyristoyl)-D-glucosamine  (cytosol)
   Genes: AV641_RS04225

10. (3R)-3-hydroxymyristoyl-[acyl-carrier protein]:UDP-3-O-[(3R)-3-hydroxymyristoyl]-alpha-D-glucosamine N-acetyltransferase, EC 2.3.1.191
   UDP-3-O-(beta-hydroxymyristoyl)-D-glucosamine + HMA → UDP-2,3-bis(3-hydroxytetradecanoyl)glucosamine + ACP  (cytosol)
   Genes: AV641_RS17890

11. UDP-2,3-bis(3-hydroxytetradecanoyl)glucosamine:2,3-bis-(3-hydroxytetradecanoyl)-alpha-D-glucosaminyl-1-phosphate 2,3-bis(3-hydroxytetradecanoyl)-glucosaminyltransferase, EC 2.4.1.182
   UDP-2,3-bis(3-hydroxytetradecanoyl)glucosamine + Lipid X ⇌ UDP + Lipid A disaccharide  (cytosol)
   Genes: AV641_RS17875

12. ATP:2,3,2',3'-tetrakis(3-hydroxytetradecanoyl)-D-glucosaminyl-beta-D-1,6-glucosaminyl-alpha-phosphate 4-O'-phosphotransferase, EC 2.7.1.130
   ATP + Lipid A disaccharide ⇌ ADP + H+ + Lipid IV(A)  (cytosol)
   Genes: AV641_RS06525

13. UDP-2,3-bis[(3R)-3-hydroxymyristoyl]-alpha-D-glucosamine 2,3-bis[(3R)-3-hydroxymyristoyl]-beta-D-glucosaminyl 1-phosphate phosphohydrolase, EC 3.6.1.54
   H2O + UDP-2,3-bis(3-hydroxytetradecanoyl)glucosamine → 2 H+ + UMP + Lipid X  (cytosol)
   Genes: AV641_RS16410

14. D-glycero-beta-D-manno-heptose-7-phosphate aldose-ketose-isomerase, EC 5.3.1.28
   Sedoheptulose7-phosphate → D-Glycero-D-manno-heptose7-phosphate  (cytosol)

15. ATP:D-glycero-beta-D-manno-heptose 7-phosphate 1-phosphotransferase, EC 2.7.1.167
   ATP + D-Glycero-D-manno-heptose7-phosphate → ADP + H+ + D-Glycero-D-manno-heptose1-7-bisphosphate  (cytosol)

16. D-glycero-beta-D-manno-heptose 1,7-bisphosphate 7-phosphohydrolase, EC 3.1.3.82
   H2O + D-Glycero-D-manno-heptose1-7-bisphosphate → Phosphate + D-Glycero-D-manno-heptose1-phosphate  (cytosol)
   Genes: AV641_RS00040

17. ATP:D-glycero-beta-D-manno-heptose 1-phosphate adenylyltransferase, EC 2.7.7.70
   ATP + D-Glycero-D-manno-heptose1-phosphate → PPi + ADP-D-glycero-D-manno-heptose  (cytosol)

18. ADP-D-glycero-D-manno-heptose 6-epimerase, EC 5.1.3.20
   ADP-D-glycero-D-manno-heptose ⇌ ADP-L-glycero-D-manno-heptose  (cytosol)
   Genes: AV641_RS09110